A KEGG organism pathway
Organism: Enterobacter sp. HK169 (Prokaryotes > Bacteria > Enterobacteria > Enterobacter)
Genes are placed on KEGG's reference pathway by orthology. The organism may not use every step.
Only part of this genome's gene assignments is listed here.

Reaction sequence 1 (genes listed for only part of it)
1) L-Glutamate => L-Glutamyl-tRNA(Glu). tRNA(Glu) + L-Glutamate + ATP <=> L-Glutamyl-tRNA(Glu) + Diphosphate + AMP (R05578, EC 6.1.1.17). Catalysed by glutamyl-tRNA synthetase: gltX (EnteroDNA1_01550).
2) L-Glutamyl-tRNA(Glu) => (S)-4-Amino-5-oxopentanoate. L-Glutamyl-tRNA(Glu) + NADPH + H+ <=> (S)-4-Amino-5-oxopentanoate + tRNA(Glu) + NADP+ (R04109, EC 1.2.1.70). Catalysed by glutamyl-tRNA reductase: hemA (EnteroDNA1_00971).
3) (S)-4-Amino-5-oxopentanoate => 5-Aminolevulinate. Reaction R02272.
4) 5-Aminolevulinate => Porphobilinogen. 2 5-Aminolevulinate <=> Porphobilinogen + 2 H2O (R00036, EC 4.2.1.24). Catalysed by porphobilinogen synthase: hemB (EnteroDNA1_03671).
5) Porphobilinogen => Hydroxymethylbilane. 4 Porphobilinogen + H2O <=> Hydroxymethylbilane + 4 Ammonia (R00084, EC 2.5.1.61). Catalysed by hydroxymethylbilane synthase: hemC (EnteroDNA1_02596).
6) Hydroxymethylbilane => Uroporphyrinogen III. Hydroxymethylbilane <=> Uroporphyrinogen III + H2O (R03165, EC 4.2.1.75). Catalysed by uroporphyrinogen-III synthase: hemD (EnteroDNA1_02597).
7) Uroporphyrinogen III => Coproporphyrinogen III. Uroporphyrinogen III <=> Coproporphyrinogen III + 4 CO2 (R03197, EC 4.1.1.37). Catalysed by uroporphyrinogen decarboxylase: hemE (EnteroDNA1_02995).
8) Coproporphyrinogen III => Protoporphyrinogen IX. Coproporphyrinogen III + Oxygen <=> Protoporphyrinogen IX + 2 CO2 + 2 H2O (R03220, EC 1.3.3.3). Catalysed by coproporphyrinogen III oxidase: hemF (EnteroDNA1_01576). Alternatively: Coproporphyrinogen III + 2 S-Adenosyl-L-methionine <=> Protoporphyrinogen IX + 2 CO2 + 2 L-Methionine + 2 5'-Deoxyadenosine (R06895, EC 1.3.98.3). Catalysed by oxygen-independent coproporphyrinogen III oxidase: hemN_2 (EnteroDNA1_02723).
9) Protoporphyrinogen IX => Protoporphyrin. Protoporphyrinogen IX + 3 Quinone <=> Protoporphyrin + 3 Hydroquinone (R09489, EC 1.3.5.3). Catalysed by menaquinone-dependent protoporphyrinogen oxidase: hemG (EnteroDNA1_02558).
10) Protoporphyrin => Heme. Protoporphyrin + Fe2+ <=> Heme + 2 H+ (R00310, EC 4.98.1.1). Catalysed by protoporphyrin/coproporphyrin ferrochelatase: hemH (EnteroDNA1_03787).

Reaction sequence 2 (genes listed for only part of it)
1) L-Glutamyl-tRNA(Glu) => (S)-4-Amino-5-oxopentanoate. Reaction R04109 (hemA), as in step 2 of reaction sequence 1.
2) (S)-4-Amino-5-oxopentanoate => 5-Aminolevulinate. Reaction R02272.
3) 5-Aminolevulinate => Porphobilinogen. Reaction R00036 (hemB), as in step 4 of reaction sequence 1.
4) Porphobilinogen => Hydroxymethylbilane. Reaction R00084 (hemC), as in step 5 of reaction sequence 1.
5) Hydroxymethylbilane => Uroporphyrinogen III. Reaction R03165 (hemD), as in step 6 of reaction sequence 1.
6) Uroporphyrinogen III => Precorrin 2. 2 S-Adenosyl-L-methionine + Uroporphyrinogen III <=> 2 S-Adenosyl-L-homocysteine + Precorrin 2 (R03194, EC 2.1.1.107). Catalysed by uroporphyrin-III C-methyltransferase / precorrin-2 dehydrogenase / sirohydrochlorin ferrochelatase: cysG_1 (EnteroDNA1_01906), cysG_2 (EnteroDNA1_02430); uroporphyrin-III C-methyltransferase: hemX (EnteroDNA1_02598).
7) Precorrin 2 => Sirohydrochlorin. Precorrin 2 + NAD+ <=> Sirohydrochlorin + NADH + H+ (R03947, EC 1.3.1.76). Catalysed by uroporphyrin-III C-methyltransferase / precorrin-2 dehydrogenase / sirohydrochlorin ferrochelatase: cysG_1, cysG_2.
8) Sirohydrochlorin => Siroheme. Siroheme + 2 H+ <=> Fe2+ + Sirohydrochlorin (R02864, EC 4.99.1.4). Catalysed by uroporphyrin-III C-methyltransferase / precorrin-2 dehydrogenase / sirohydrochlorin ferrochelatase: cysG_1, cysG_2.

Further reactions
- Cob(II)yrinate a,c diamide => Adenosyl cobyrinate a,c diamide. 2 ATP + 2 Cob(II)yrinate a,c diamide + [Reduced NADPH---hemoprotein reductase] <=> 2 Triphosphate + 2 Adenosyl cobyrinate a,c diamide + [Oxidized NADPH---hemoprotein reductase] (R12184, EC 2.5.1.17). Catalysed by cob(I)alamin adenosyltransferase: btuR (EnteroDNA1_00868).
- Coproporphyrin III => Fe-coproporphyrin III. Fe-coproporphyrin III + 2 H+ <=> Coproporphyrin III + Fe2+ (R11329, EC 4.99.1.9). Catalysed by protoporphyrin/coproporphyrin ferrochelatase: hemH.
- Cob(I)yrinate a,c diamide => Adenosyl cobyrinate a,c diamide. Cob(I)yrinate a,c diamide + ATP <=> Adenosyl cobyrinate a,c diamide + Triphosphate (R05220, EC 2.5.1.17). Catalysed by cob(I)alamin adenosyltransferase: btuR.
- Uroporphyrinogen I => Coproporphyrinogen I. Uroporphyrinogen I <=> Coproporphyrinogen I + 4 CO2 (R04972, EC 4.1.1.37). Catalysed by uroporphyrinogen decarboxylase: hemE.
- Fe2+ => Fe3+. Oxygen + 4 Fe2+ + 4 H+ <=> 4 Fe3+ + 2 H2O (R00078, EC 1.16.3.1). Catalysed by bacterioferritin: bfr (EnteroDNA1_02399).
- Heme => Heme O. Heme + H2O + trans,trans-Farnesyl diphosphate <=> Heme O + Diphosphate (R07411, EC 2.5.1.141). Catalysed by heme o synthase: cyoE (EnteroDNA1_03729).
- Cob(I)alamin => Cobamide coenzyme. ATP + Cob(I)alamin <=> Triphosphate + Cobamide coenzyme (R01492, EC 2.5.1.17). Catalysed by cob(I)alamin adenosyltransferase: btuR.
- Cobinamide => Adenosyl cobinamide. ATP + Cobinamide <=> Triphosphate + Adenosyl cobinamide (R07268, EC 2.5.1.17). Catalysed by cob(I)alamin adenosyltransferase: btuR.

Name of this pathway: Porphyrin metabolism - Enterobacter sp. HK169
KEGG pathway enhk00860
Class: Metabolism > Metabolism of cofactors and vitamins

Porphyrins are a group of chemical compounds with the backbone ring structure consisting of four linked pyrrole units. Metal complexes of porphyrins, as well as those of corrinoids with the one-carbon shorter ring structure, play important biological roles. They include iron-containing heme, magnesium-containing chlorophyll, nickel-containing coenzyme F430 and cobalt-containing cobamide (such as vitamin B12 coenzyme) as shown in this map.

Modules complete in this genome
- Heme biosynthesis, plants and bacteria, glutamate => heme (M00121)
